# Cardiolipin Biosynthesis CL(a-13:0/14:0/i-16:0/i-22:0) (SMP0675538)

Organism: Rattus norvegicus
Category: Metabolite Pathway / Metabolic
Propagated by homology from SMP0230811

## Summary
Cardiolipin (CL) is an important component of the inner mitochondrial membrane where it constitutes about 20% of the total lipid composition. It is essential for the optimal function of numerous enzymes that are involved in mitochondrial energy metabolism (Wikipedia). Cardiolipin biosynthesis occurs mainly in the mitochondria, but there also exists an alternative synthesis route for CDP-diacylglycerol that takes place in the endoplasmic reticulum. This second route may supplement this pathway. All membrane-localized enzymes are coloured dark green in the image. First, dihydroxyacetone phosphate (or glycerone phosphate) from glycolysis is used by the cytosolic enzyme glycerol-3-phosphate dehydrogenase [NAD(+)] to synthesize sn-glycerol 3-phosphate. Second, the mitochondrial outer membrane enzyme glycerol-3-phosphate acyltransferase esterifies an acyl-group to the sn-1 position of sn-glycerol 3-phosphate to form 1-acyl-sn-glycerol 3-phosphate (lysophosphatidic acid or LPA). Third, the enzyme 1-acyl-sn-glycerol-3-phosphate acyltransferase converts LPA into phosphatidic acid (PA or 1,2-diacyl-sn-glycerol 3-phosphate) by esterifying an acyl-group to the sn-2 position of the glycerol backbone. PA is then transferred to the inner mitochondrial membrane to continue cardiolipin synthesis. Fourth, magnesium-dependent phosphatidate cytidylyltransferase catalyzes the conversion of PA into CDP-diacylglycerol. Fifth, CDP-diacylglycerol--glycerol-3-phosphate 3-phosphatidyltransferase synthesizes phosphatidylglycerophosphate (PGP). Sixth, phosphatidylglycerophosphatase and protein-tyrosine phosphatase dephosphorylates PGP to form phosphatidylglycerol (PG). Last, cardiolipin synthase catalyzes the synthesis of cardiolipin by transferring a phosphatidyl group from a second CDP-diacylglycerol to PG. It requires a divalent metal cation cofactor.

## References
PMID 15057822, PMID 22673903, PMID 15489334, PMID 15632090